Ether lipid metabolism in an organism or community that the file does not name
Subsystem of Automatically generated model for Zebrafish-Muscle-het - Zebrafish-Muscle-het (SimonLammmm/ad-pd-retinoid), a genome-scale metabolic model of an organism or community that the file does not name. It holds 7 reactions.
The model file names no subsystems; reactions are grouped by the subsystem or pathway that their identifiers have in BiGG, VMH, KEGG or MetaCyc, so a group may be only a fragment of its pathway.

1. 1-Alkyl-2-acetyl-sn-glycero-3-phosphocholine acetohydrolase [plasma membrane], EC 3.1.1.47
   H2O [cytoplasm] + 1-alkyl 2-acteylglycerol 3-phosphocholine, Platelet-activating factor [cytoplasm] <-> Acetate [cytoplasm] + 1-Alkyl-sn-glycero-3-phosphocholine [membrane]

2. Acetyl-CoA:1-alkyl-sn-glycero-3-phosphocholine 2-O-acetyltransferase [endoplasmic reticulum membrane], EC 2.3.1.67
   Acetyl-CoA [endoplasmic reticulum lumen] + 1-Alkyl-sn-glycero-3-phosphocholine [membrane] <-> CoA [endoplasmic reticulum lumen] + 1-alkyl 2-acteylglycerol 3-phosphocholine, Platelet-activating factor [membrane]

3. Plasmanylcholine 2-acylhydrolase [extracellular], EC 3.1.1.4
   H2O [extracellular space] + 2-Acyl-1-alkyl-sn-glycero-3-phosphocholine [membrane] <-> R-COOH [extracellular space] + 1-Alkyl-sn-glycero-3-phosphocholine [membrane]

4. Plasmenylethanolamine 2-acylhydrolase [extracellular], EC 3.1.1.4
   H2O [extracellular space] + Plasmenylethanolamine [membrane] <-> R-COOH [extracellular space] + 1-Alkenylglycerophosphoethanolamine [membrane]

5. Plasmenylethanolamine 2-acylhydrolase [cytosol], EC 3.1.1.4
   H2O [cytoplasm] + Plasmenylethanolamine [membrane] <-> R-COOH [cytoplasm] + 1-Alkenylglycerophosphoethanolamine [membrane]

6. aminoalcoholphosphotransferase (AAPT1) [plasma membrane], EC 2.7.8.1
   CMP [cytoplasm] + Plasmenylethanolamine [membrane] <-> CDPethanolamine C11H19N4O11P2 [cytoplasm] + 1-Alkenyl-2-acylglycerol [membrane]

7. Plasmanylcholine 2-acylhydrolase [cytosol], EC 3.1.1.4
   H2O [cytoplasm] + 2-Acyl-1-alkyl-sn-glycero-3-phosphocholine [membrane] -> R-COOH [cytoplasm] + 1-Alkyl-sn-glycero-3-phosphocholine [membrane]